One subsystem of EMBL GEMs Ruminococcus bicirculans 80 3, a genome-scale metabolic model of Ruminococcus bicirculans 80 3: 3 reactions and 2 genes.
The model file names no subsystems; reactions are grouped by the subsystem or pathway that their identifiers have in BiGG, VMH, KEGG or MetaCyc, so a group may be only a fragment of its pathway.

1. Malic enzyme (NAD), EC 1.1.1.39
   L-Malate + NAD+ → CO2 + NADH + Pyruvate  (cytosol)
   Genes: WP_038671633.1

2. Malic enzyme (NADP), EC 1.1.1.40
   L-Malate + NADP+ → CO2 + NADPH + Pyruvate  (cytosol)
   Genes: WP_038671633.1

3. Phosphoenolpyruvate carboxykinase, EC 4.1.1.49
   ATP + Oxaloacetate → ADP + CO2 + Phosphoenolpyruvate  (cytosol)
   Genes: WP_022287493.1

Genes: WP_038671633.1, WP_022287493.1

Subsystem: Anaplerotic Reactions